Propanoate metabolism in Vibrio cholerae O1 biovar El Tor str. N16961
Subsystem of Vibrio cholerae O1 biovar eltor str. N16961 (ModelSEED/ProjectNotebooks), a genome-scale metabolic model of Vibrio cholerae O1 biovar El Tor str. N16961. It holds 11 reactions and 11 genes.
The model file names no subsystems; reactions are grouped by the subsystem or pathway that their identifiers have in BiGG, VMH, KEGG or MetaCyc, so a group may be only a fragment of its pathway.

reaction | equation | compartment | EC | gene rule | PMID
Propanoate:CoA ligase (AMP-forming) | Propinol adenylate + PPi -> Propionate + H+ + ATP | cytosol | 6.2.1.1, 6.2.1.17 | peg_4199 | -
ATP:acetate phosphotransferase | Propionate + H+ + ATP <-> ADP + Propionyl phosphate | cytosol | 2.7.2.1, 2.7.2.15 | peg_2974 or peg_1084 | -
acetyl-CoA:phosphate acetyltransferase | Phosphate + Propionyl-CoA + H+ <-> CoA + Propionyl phosphate | cytosol | 2.3.1.-, 2.3.1.222, 2.3.1.8 | peg_1083 | -
Propanoate:CoA ligase (ADP-forming) | Propionate + CoA + ATP <-> ADP + Phosphate + Propionyl-CoA | cytosol | 6.2.1.13 | peg_4176 and peg_4199 | -
Acetyl-CoA:formate C-acetyltransferase | 2-Oxobutyrate + CoA <-> Formate + Propionyl-CoA | cytosol | 2.3.1.-, 2.3.1.54 | peg_4394 | -
2-Methylcitrate oxaloacetate-lyase | Propionyl-CoA + Oxaloacetate + H2O -> H+ + CoA + 2-Methylcitrate | cytosol | 2.3.3.5, 4.1.3.31 | peg_1322 | -
2-Hydroxybutane-1,2,3-tricarboxylate hydro-lyase | 2-Methylcitrate <-> H2O + cis-2-Methylaconitate | cytosol | 4.2.1.79 | peg_1323 | -
(2S,3R)-3-Hydroxybutane-1,2,3-tricarboxylate hydro-lyase | Methylisocitrate <-> H2O + cis-2-Methylaconitate | cytosol | 4.2.1.99 | peg_595 | -
Glycerone-phosphate phospho-lyase | Glycerone-phosphate -> Phosphate + 2-Oxopropanal + H+ | cytosol | 4.2.3.3 | peg_3439 | -
Propinol adenylate:CoA ligase (AMP-forming) | Propinol adenylate + CoA -> AMP + Propionyl-CoA | cytosol | 6.2.1.1, 6.2.1.17 | peg_4199 | -
(2S,3R)-3-Hydroxybutane-1,2,3-tricarboxylate pyruvate-lyase | Methylisocitrate <-> Pyruvate + Succinate | cytosol | 4.1.3.30 | peg_4351 | -